Carbon fixation in photosynthetic organisms in Rhodobacter capsulatus SB 1003
Subsystem of KBase model GCF_000021865.1, a genome-scale metabolic model of Rhodobacter capsulatus SB 1003. It holds 4 reactions and 9 genes.
The model file names no subsystems; reactions are grouped by the subsystem or pathway that their identifiers have in BiGG, VMH, KEGG or MetaCyc, so a group may be only a fragment of its pathway.

1. ATP:D-ribulose-5-phosphate 1-phosphotransferase, EC 2.7.1.19
   ATP + D-Ribulose5-phosphate ⇌ ADP + H+ + D-Ribulose 1,5-bisphosphate  (cytosol)
   Genes: RCAP_RS09095

2. 3-phospho-D-glycerate carboxy-lyase (dimerizing; D-ribulose-1,5-bisphosphate-forming), EC 4.1.1.39
   H2O + CO2 + D-Ribulose 1,5-bisphosphate ⇌ 2 H+ + 2 3-Phosphoglycerate  (cytosol)
   Genes: RCAP_RS09075 or RCAP_RS02920 or RCAP_RS02915

3. Sedoheptulose 1,7-bisphosphate D-glyceraldehyde-3-phosphate-lyase, EC 4.1.2.-, 4.1.2.13
   Sedoheptulose 1,7-bisphosphate ⇌ Glycerone-phosphate + D-Erythrose4-phosphate  (cytosol)
   Genes: fba [RCAP_RS09080] or RCAP_RS08460

4. D-Fructose 6-phosphate:D-glyceraldehyde-3-phosphate glycolaldehyde transferase, EC 2.2.1.1
   D-fructose-6-phosphate + Glyceraldehyde3-phosphate ⇌ D-Xylulose5-phosphate + D-Erythrose4-phosphate  (cytosol)
   Genes: (tkt [RCAP_RS10630] and tkt [RCAP_RS09090]) or RCAP_RS13145 or RCAP_RS13150